Reactions with no subsystem in an organism or community that the file does not name (part 2 of 3)
Subsystem of Model Exported from COBRA Toolbox (duartetorreserick/Genome-scale_metabolic_reconstruction), a genome-scale metabolic model of an organism or community that the file does not name. It holds 312 reactions and 411 genes.

107. GLYCEROL-1-PHOSPHATASE-RXN-GLYCEROL-3P/WATER//GLYCEROL/Pi.31.
   H2O + sn-glycerol 3-phosphate -> phosphate + glycerol  (cytosol)
   Genes: G_PHVUL.003G145800 [PHVUL.003G145800] or G_PHVUL.003G145700 [PHVUL.003G145700]

108. RXN-15510
   2-phospho-D-glycerate + a [protein]-Npi-phospho-L-histidine <-> 2,3-diphospho-D-glycerate + a [protein]-L-histidine  (cytosol)
   Genes: G_PHVUL.009G029000 [PHVUL.009G029000] or G_PHVUL.008G171600 [PHVUL.008G171600] or G_PHVUL.004G070300 [PHVUL.004G070300] or G_PHVUL.007G182800 [PHVUL.007G182800] or G_PHVUL.002G261600 [PHVUL.002G261600]

109. RXN-14024-DATP/WATER//DAMP/Pi/PROTON.27.
   2 H2O + dATP -> 2 H+ + 2 phosphate + dAMP  (cytosol)
   Genes: G_PHVUL.002G120700 [PHVUL.002G120700] or G_PHVUL.002G084900 [PHVUL.002G084900] or G_PHVUL.006G017211 [PHVUL.006G017211] or G_PHVUL.001G096900 [PHVUL.001G096900] or G_PHVUL.001G100100 [PHVUL.001G100100] or G_PHVUL.001G099900 [PHVUL.001G099900] or G_PHVUL.004G077550 [PHVUL.004G077550] or G_PHVUL.003G279000 [PHVUL.003G279000] or G_PHVUL.003G202500 [PHVUL.003G202500]

110. NUCLEOTIDE-PYROPHOSPHATASE-RXN-DATP/WATER//DAMP/PPI/PROTON.28.
   H2O + dATP <-> H+ + diphosphate + dAMP  (cytosol)
   Genes: G_PHVUL.003G210800 [PHVUL.003G210800] or G_PHVUL.011G014800 [PHVUL.011G014800] or G_PHVUL.004G176900 [PHVUL.004G176900] or G_PHVUL.007G236950 [PHVUL.007G236950] or G_PHVUL.002G303900 [PHVUL.002G303900]

111. RXN-17753
   carbamoyl phosphate -> H+ + phosphate + cyanate  (cytosol)

112. Cyanate aminohydrolase (RXN-12893), EC 4.2.1.104
   3 H+ + hydrogencarbonate + cyanate -> 2 CO2 + ammonium  (cytosol)
   Genes: G_PHVUL.007G275000 [PHVUL.007G275000]

113. RXN-11469-CPD-7727/WATER//CPD-693/GLC/PROTON.35.
   H2O + beta-D-glucopyranosyl abscisate -> H+ + beta-D-glucopyranose + 2-cis-abscisate  (cytosol)

114. (2E,6E)-farnesol:NAD+ 1-oxidoreductase (RXN-13748), EC 1.1.1.354
   NAD+ + (2E,6E)-farnesol <-> H+ + NADH + (2E,6E)-farnesal  (cytosol)
   Genes: G_PHVUL.009G064000 [PHVUL.009G064000] or G_PHVUL.011G038600 [PHVUL.011G038600] or G_PHVUL.006G222201 [PHVUL.006G222201] or G_PHVUL.001G167100 [PHVUL.001G167100] or G_PHVUL.001G067300 [PHVUL.001G067300] or G_PHVUL.001G064000 [PHVUL.001G064000] or G_PHVUL.007G154200 [PHVUL.007G154200] or G_PHVUL.004G136700 [PHVUL.004G136700] or G_PHVUL.008G207900 [PHVUL.008G207900] or G_PHVUL.008G207800 [PHVUL.008G207800] or G_PHVUL.008G207700 [PHVUL.008G207700] or G_PHVUL.008G104700 [PHVUL.008G104700] or G_PHVUL.L002337 [PHVUL.L002337] or G_PHVUL.011G018000 [PHVUL.011G018000] or G_PHVUL.009G134700 [PHVUL.009G134700] or G_PHVUL.009G149500 [PHVUL.009G149500]

115. THIOESTER-RXN-PROPIONYL-COA/WATER//PROPIONATE/CO-A/PROTON.44.
   H2O + propanoyl-CoA -> H+ + coenzyme A + propanoate  (cytosol)
   Genes: G_PHVUL.008G050200 [PHVUL.008G050200] or G_PHVUL.008G065700 [PHVUL.008G065700] or G_PHVUL.008G073300 [PHVUL.008G073300] or G_PHVUL.008G263600 [PHVUL.008G263600] or G_PHVUL.009G160000 [PHVUL.009G160000] or G_PHVUL.003G058900 [PHVUL.003G058900] or G_PHVUL.010G148100 [PHVUL.010G148100] or G_PHVUL.010G093700 [PHVUL.010G093700] or G_PHVUL.010G098200 [PHVUL.010G098200]

116. RXN-14014-DELTA1-PIPERIDEINE-2-6-DICARBOXYLATE/NADP/WATER//CPD-14443/NADPH/PROTON.72.
   H+ + (2S,4S)-4-hydroxy-2,3,4,5-tetrahydrodipicolinate + NADPH -> H2O + (S)-2,3,4,5-tetrahydrodipicolinate + NADP+  (cytosol)
   Genes: G_PHVUL.010G108900 [PHVUL.010G108900] or G_PHVUL.007G066600 [PHVUL.007G066600] or G_PHVUL.001G003100 [PHVUL.001G003100]

117. ACYL-COA-HYDROLASE-RXN-CPD-17624/WATER//OCTADEC-9-ENE-118-DIOIC-ACID/CO-A/PROTON.58.
   H2O + omega-carboxy-(9Z)-octadec-9-enoyl-CoA -> H+ + coenzyme A + alpha,omega-9Z-octadecenedioate  (cytosol)
   Genes: G_PHVUL.010G098200 [PHVUL.010G098200] or G_PHVUL.010G093700 [PHVUL.010G093700] or G_PHVUL.010G148100 [PHVUL.010G148100] or G_PHVUL.003G058900 [PHVUL.003G058900] or G_PHVUL.009G160000 [PHVUL.009G160000] or G_PHVUL.008G263600 [PHVUL.008G263600] or G_PHVUL.008G073300 [PHVUL.008G073300] or G_PHVUL.008G065700 [PHVUL.008G065700] or G_PHVUL.008G050200 [PHVUL.008G050200]

118. RXN-18194
   a 2-[(omega-methylsulfanyl)alkyl]malate <-> H2O + a 2-[(omega-methylsulfanyl)alkyl]maleate  (cytosol)
   Genes: G_PHVUL.010G153800 [PHVUL.010G153800] or G_PHVUL.007G232000 [PHVUL.007G232000]

119. RXN-18195
   H2O + a 2-[(omega-methylsulfanyl)alkyl]maleate <-> a 3-[(omega-methylsulfanyl)alkyl]malate  (cytosol)
   Genes: G_PHVUL.010G153800 [PHVUL.010G153800] or G_PHVUL.007G232000 [PHVUL.007G232000]

120. RXN-18196, EC 4.2.1.170
   a 2-[(omega-methylsulfanyl)alkyl]malate <-> a 3-[(omega-methylsulfanyl)alkyl]malate  (cytosol)
   Genes: G_PHVUL.007G232000 [PHVUL.007G232000] or G_PHVUL.010G153800 [PHVUL.010G153800]

121. L-Histidinol:NAD+ oxidoreductase (RXN-8001), EC 1.1.1.23
   H2O + 2 NAD+ + histidinol -> 3 H+ + 2 NADH + L-histidine  (cytosol)
   Genes: G_PHVUL.002G198300 [PHVUL.002G198300] or G_PHVUL.006G126900 [PHVUL.006G126900]

122. RXN66-18-CPD-8613/NADP//CPD-8614/CARBON-DIOXIDE/NADPH.45.
   NADP+ + 4alpha-carboxy-4beta-methyl-5alpha-cholesta-8-en-3beta-ol <-> NADPH + CO2 + 4alpha-methyl-5alpha-cholesta-8-en-3-one  (cytosol)
   Genes: G_PHVUL.001G000700 [PHVUL.001G000700] or G_PHVUL.011G053200 [PHVUL.011G053200] or G_PHVUL.009G084200 [PHVUL.009G084200]

123. RXN66-18-CPD-8613/NAD//CPD-8614/CARBON-DIOXIDE/NADH.43.
   NAD+ + 4alpha-carboxy-4beta-methyl-5alpha-cholesta-8-en-3beta-ol <-> NADH + CO2 + 4alpha-methyl-5alpha-cholesta-8-en-3-one  (cytosol)
   Genes: G_PHVUL.001G000700 [PHVUL.001G000700] or G_PHVUL.011G053200 [PHVUL.011G053200] or G_PHVUL.009G084200 [PHVUL.009G084200]

124. DIHYDROFOLATEREDUCT-RXN-THF/NADP//DIHYDROFOLATE/NADPH/PROTON.37.
   H+ + NADPH + 7,8-dihydrofolate monoglutamate -> NADP+ + 5,6,7,8-tetrahydrofolate  (cytosol)
   Genes: G_PHVUL.009G022100 [PHVUL.009G022100] or G_PHVUL.011G043000 [PHVUL.011G043000] or G_PHVUL.008G178800 [PHVUL.008G178800] or G_PHVUL.001G102300 [PHVUL.001G102300]

125. ACYL-COA-HYDROLASE-RXN-CPD-17621/WATER//16-HYDROXYPALMITATE/CO-A/PROTON.49.
   H2O + 16-hydroxypalmitoyl-CoA -> H+ + coenzyme A + 16-hydroxypalmitate  (cytosol)
   Genes: G_PHVUL.010G098200 [PHVUL.010G098200] or G_PHVUL.010G093700 [PHVUL.010G093700] or G_PHVUL.010G148100 [PHVUL.010G148100] or G_PHVUL.003G058900 [PHVUL.003G058900] or G_PHVUL.009G160000 [PHVUL.009G160000] or G_PHVUL.008G263600 [PHVUL.008G263600] or G_PHVUL.008G073300 [PHVUL.008G073300] or G_PHVUL.008G065700 [PHVUL.008G065700] or G_PHVUL.008G050200 [PHVUL.008G050200]

126. RXN-12078-GALACTITOL/NADP//ALPHA-D-GALACTOSE/NADPH/PROTON.48.
   NADP+ + galactitol <-> H+ + NADPH + alpha-D-galactopyranose  (cytosol)
   Genes: G_PHVUL.010G016600 [PHVUL.010G016600] or G_PHVUL.010G016900 [PHVUL.010G016900] or G_PHVUL.010G017000 [PHVUL.010G017000] or G_PHVUL.010G017400 [PHVUL.010G017400] or G_PHVUL.010G016700 [PHVUL.010G016700] or G_PHVUL.010G017200 [PHVUL.010G017200] or G_PHVUL.010G017300 [PHVUL.010G017300] or G_PHVUL.010G016800 [PHVUL.010G016800] or G_PHVUL.010G017100 [PHVUL.010G017100] or G_PHVUL.011G007600 [PHVUL.011G007600] or G_PHVUL.008G091300 [PHVUL.008G091300]

127. RXN-14409-CPD-15590//ALPHA-D-GALACTOSE.29.
   aldehydo-D-galactose <-> alpha-D-galactopyranose  (cytosol)

128. RXN-14760-CPD-15643/NADP//CPD-15642/NADPH/PROTON.39.
   NADP+ + UDP-N-acetyl-beta-L-pneumosamine <-> H+ + NADPH + UDP-2-acetamido-2,6-dideoxy-beta-L-lyxo-4-hexulose  (cytosol)
   Genes: G_PHVUL.001G101300 [PHVUL.001G101300]

129. RXN-14760-CPD-15643/NAD//CPD-15642/NADH/PROTON.37.
   NAD+ + UDP-N-acetyl-beta-L-pneumosamine <-> H+ + NADH + UDP-2-acetamido-2,6-dideoxy-beta-L-lyxo-4-hexulose  (cytosol)
   Genes: G_PHVUL.001G101300 [PHVUL.001G101300]

130. RXN-11356-CPD-7526/UBIQUINONE-6//CPD-7524/UBIQUINOL-30.45.
   ubiquinone-6 + 9,9'-di-cis-zeta-carotene -> 7,9,9'-cis-neurosporene + ubiquinol-6  (cytosol)
   Genes: G_PHVUL.007G186000 [PHVUL.007G186000]

131. RXN-11357-CPD-7524/UBIQUINONE-6//CPD-7496/UBIQUINOL-30.45.
   7,9,9'-cis-neurosporene + ubiquinone-6 -> prolycopene + ubiquinol-6  (cytosol)
   Genes: G_PHVUL.007G186000 [PHVUL.007G186000]

132. RXN-12242-CPD-7526/UBIQUINONE-6//CPD-7496/UBIQUINOL-30.45.
   2 ubiquinone-6 + 9,9'-di-cis-zeta-carotene <-> prolycopene + 2 ubiquinol-6  (cytosol)
   Genes: G_PHVUL.007G186000 [PHVUL.007G186000]

133. RXNQT-1, EC 6.2.1.-
   ADP + phosphate + glutaryl-CoA -> ATP + coenzyme A + glutarate  (cytosol)

134. RXNQT-2, EC 1.3.-.-
   an oxidized electron carrier + glutarate -> a reduced two electron carrier + (E)-glutaconate  (cytosol)

135. NADPH dehydrogenase (NADPH-DEHYDROGENASE-RXN), EC 1.6.99.1
   H+ + NADPH + an oxidized electron carrier <-> NADP+ + a reduced two electron carrier  (cytosol)
   Genes: G_PHVUL.003G263200 [PHVUL.003G263200] or G_PHVUL.002G108000 [PHVUL.002G108000]

136. DPNH diaphorase (NADH-DEHYDROGENASE-RXN), EC 1.6.99.3
   H+ + NADH + an oxidized electron carrier <-> NAD+ + a reduced two electron carrier  (cytosol)
   Genes: G_PHVUL.003G234500 [PHVUL.003G234500] or G_PHVUL.009G072400 [PHVUL.009G072400] or G_PHVUL.009G076900 [PHVUL.009G076900] or G_PHVUL.005G179400 [PHVUL.005G179400] or G_PHVUL.011G056532 [PHVUL.011G056532] or G_PHVUL.011G124215 [PHVUL.011G124215] or G_PHVUL.008G260300 [PHVUL.008G260300] or G_PHVUL.007G274700 [PHVUL.007G274700] or G_PHVUL.001G229000 [PHVUL.001G229000] or G_PHVUL.001G033900 [PHVUL.001G033900] or G_PHVUL.006G187900 [PHVUL.006G187900] or G_PHVUL.L002046 [PHVUL.L002046] or G_PHVUL.002G286100 [PHVUL.002G286100]

137. RXNQT-3, EC 4.2.1.-
   H2O + (E)-glutaconate -> (R)-2-hydroxyglutarate  (cytosol)

138. RXN-15029-CPD-7733/NADPH/OXYGEN-MOLECULE/PROTON//CPD-15913/NADP/WATER.60.
   H+ + NADPH + oxygen + aurachin C -> H2O + NADP+ + aurachin C epoxide  (cytosol)
   Genes: G_PHVUL.007G016700 [PHVUL.007G016700] or G_PHVUL.001G053900 [PHVUL.001G053900] or G_PHVUL.002G000800 [PHVUL.002G000800]

139. 2-oxoisocaproate dehydrogenase (METHYLVALERATE-RXN), EC 1.2.4.4
   H+ + (S)-3-methyl-2-oxopentanoate + a [BCAA dehydrogenase E2 protein] N6-lipoyl-L-lysine <-> CO2 + an [apo BCAA dehydrogenase E2 protein] N6-S-[2-methylbutanoyl]dihydrolipoyl-L-lysine  (cytosol)

140. MBCOA-DHLIPOAMIDE-RXN, EC 2.3.1.168
   2-methylbutanoyl-CoA + an [apo BCAA dehydrogenase E2 protein] N6-dihydrolipoyl-L-lysine <-> coenzyme A + an [apo BCAA dehydrogenase E2 protein] N6-S-[2-methylbutanoyl]dihydrolipoyl-L-lysine  (cytosol)

141. NUCLEOSIDE-TRIPHOSPHATASE-RXN-DATP/WATER//DADP/Pi/PROTON.27.
   H2O + dATP -> H+ + phosphate + dADP  (cytosol)
   Genes: G_PHVUL.005G092700 [PHVUL.005G092700] or G_PHVUL.002G116601 [PHVUL.002G116601] or G_PHVUL.003G202500 [PHVUL.003G202500] or G_PHVUL.003G279000 [PHVUL.003G279000] or G_PHVUL.004G077550 [PHVUL.004G077550] or G_PHVUL.001G099900 [PHVUL.001G099900] or G_PHVUL.001G100100 [PHVUL.001G100100] or G_PHVUL.001G096900 [PHVUL.001G096900] or G_PHVUL.006G017211 [PHVUL.006G017211] or G_PHVUL.002G084900 [PHVUL.002G084900] or G_PHVUL.002G120700 [PHVUL.002G120700]

142. NUCLEOSIDE-DIPHOSPHATASE-RXN-DADP/WATER//DAMP/Pi/PROTON.27.
   H2O + dADP -> H+ + phosphate + dAMP  (cytosol)
   Genes: G_PHVUL.003G202500 [PHVUL.003G202500] or G_PHVUL.003G279000 [PHVUL.003G279000] or G_PHVUL.004G077550 [PHVUL.004G077550] or G_PHVUL.001G099900 [PHVUL.001G099900] or G_PHVUL.001G100100 [PHVUL.001G100100] or G_PHVUL.001G096900 [PHVUL.001G096900] or G_PHVUL.006G017211 [PHVUL.006G017211] or G_PHVUL.002G084900 [PHVUL.002G084900] or G_PHVUL.002G120700 [PHVUL.002G120700]

143. RXN-17127, EC 6.3.1.20
   ATP + (R)-lipoate + a [lipoyl-carrier protein]-L-lysine -> H+ + AMP + diphosphate + a [lipoyl-carrier protein]-N6-[(R)-lipoyl]-L-lysine  (cytosol)
   Genes: G_PHVUL.008G037200 [PHVUL.008G037200]

144. ENOYL-ACP-REDUCT-NADPH-RXN-Arachidoyl-ACPs/NADP//NADPH/trans-delta2-arachidoyl-ACPs/PROTON.64.
   H+ + NADPH + a (2E)-icos-2-enoyl-[acp] -> NADP+ + an arachidoyl-[acp]  (cytosol)
   Genes: G_PHVUL.L001386 [PHVUL.L001386]

145. PYRROLINECARBREDUCT-RXN-PRO/NADP//L-DELTA1-PYRROLINE_5-CARBOXYLATE/NADPH/PROTON.56.
   2 H+ + NADPH + (S)-1-pyrroline-5-carboxylate -> NADP+ + L-proline  (cytosol)
   Genes: G_PHVUL.001G124300 [PHVUL.001G124300]

146. PYRROLINE-2-CARBOXYLATE-REDUCTASE-RXN-PRO/NAD//DELTA1-PYRROLINE_2-CARBOXYLATE/NADH/PROTON.52.
   NAD+ + L-proline <-> 2 H+ + NADH + 1-pyrroline-2-carboxylate  (cytosol)
   Genes: G_PHVUL.007G075300 [PHVUL.007G075300]

147. PYRROLINE-2-CARBOXYLATE-REDUCTASE-RXN-PRO/NADP//DELTA1-PYRROLINE_2-CARBOXYLATE/NADPH/PROTON.54.
   NADP+ + L-proline <-> 2 H+ + NADPH + 1-pyrroline-2-carboxylate  (cytosol)
   Genes: G_PHVUL.007G075300 [PHVUL.007G075300]

148. RXN-7763-CPD-7025/CTP//PHYTYL-PYROPHOSPHATE/CDP.39.
   CTP + phytyl monophosphate -> phytyl diphosphate + CDP  (cytosol)

149. RXN-13398, EC 1.14.13.122
   2 H+ + 2 NADPH + 2 oxygen + chlorophyllide a -> 3 H2O + 2 NADP+ + chlorophyllide b  (cytosol)
   Genes: G_PHVUL.008G167850 [PHVUL.008G167850] or G_PHVUL.008G161000 [PHVUL.008G161000] or G_PHVUL.L001769 [PHVUL.L001769]

150. RXN-14409-CPD-15590//GALACTOSE.21.
   aldehydo-D-galactose <-> beta-D-galactopyranose  (cytosol)

151. RXN-12078-GALACTITOL/NADP//GALACTOSE/NADPH/PROTON.40.
   NADP+ + galactitol <-> H+ + NADPH + beta-D-galactopyranose  (cytosol)
   Genes: G_PHVUL.010G016600 [PHVUL.010G016600] or G_PHVUL.010G016900 [PHVUL.010G016900] or G_PHVUL.010G017000 [PHVUL.010G017000] or G_PHVUL.010G017400 [PHVUL.010G017400] or G_PHVUL.010G016700 [PHVUL.010G016700] or G_PHVUL.010G017200 [PHVUL.010G017200] or G_PHVUL.010G017300 [PHVUL.010G017300] or G_PHVUL.010G016800 [PHVUL.010G016800] or G_PHVUL.010G017100 [PHVUL.010G017100] or G_PHVUL.011G007600 [PHVUL.011G007600] or G_PHVUL.008G091300 [PHVUL.008G091300]

152. PYRUVATE-DECARBOXYLASE-RXN-2-OXOBUTANOATE/PROTON//CPD-665/CARBON-DIOXIDE.46.
   H+ + 2-oxobutanoate -> CO2 + 1-propanal  (cytosol)
   Genes: G_PHVUL.010G078000 [PHVUL.010G078000] or G_PHVUL.008G095400 [PHVUL.008G095400] or G_PHVUL.006G177600 [PHVUL.006G177600]

153. RXN-4142-CPD-665/NAD/WATER//PROPIONATE/NADH/PROTON.42.
   H2O + NAD+ + 1-propanal -> 2 H+ + NADH + propanoate  (cytosol)
   Genes: G_PHVUL.L009143 [PHVUL.L009143] or G_PHVUL.002G275200 [PHVUL.002G275200] or G_PHVUL.001G072600 [PHVUL.001G072600] or G_PHVUL.004G018000 [PHVUL.004G018000] or G_PHVUL.011G059400 [PHVUL.011G059400] or G_PHVUL.009G226700 [PHVUL.009G226700] or G_PHVUL.009G126400 [PHVUL.009G126400] or G_PHVUL.003G258500 [PHVUL.003G258500] or G_PHVUL.003G113500 [PHVUL.003G113500] or G_PHVUL.003G199100 [PHVUL.003G199100] or G_PHVUL.003G052500 [PHVUL.003G052500] or G_PHVUL.002G314000 [PHVUL.002G314000] or G_PHVUL.002G072100 [PHVUL.002G072100] or G_PHVUL.002G314100 [PHVUL.002G314100] or G_PHVUL.004G162300 [PHVUL.004G162300] or G_PHVUL.004G162200 [PHVUL.004G162200]

154. PHOSMANMUT-RXN-MANNOSE-1P//MANNOSE-6P.23.
   alpha-D-mannopyranose 6-phosphate -> alpha-D-mannose 1-phosphate  (cytosol)
   Genes: G_PHVUL.008G068100 [PHVUL.008G068100] or G_PHVUL.007G094900 [PHVUL.007G094900] or G_PHVUL.002G096000 [PHVUL.002G096000]

155. RXN-16302, EC 2.3.2.24
   a [protein]-L-lysine + an [E1 ubiquitin-activating enzyme]-S-ubiquitinyl-L-cysteine <-> H+ + a [protein]-N6-monoubiquitinyl-L-lysine + an [E1 ubiquitin-activating enzyme]-L-cysteine  (cytosol)
   Genes: G_PHVUL.002G183500 [PHVUL.002G183500] or G_PHVUL.002G233800 [PHVUL.002G233800] or G_PHVUL.002G320000 [PHVUL.002G320000] or G_PHVUL.006G185400 [PHVUL.006G185400] or G_PHVUL.001G193800 [PHVUL.001G193800] or G_PHVUL.007G018800 [PHVUL.007G018800] or G_PHVUL.007G270100 [PHVUL.007G270100] or G_PHVUL.011G157600 [PHVUL.011G157600] or G_PHVUL.005G072300 [PHVUL.005G072300] or G_PHVUL.003G020400 [PHVUL.003G020400] or G_PHVUL.003G115300 [PHVUL.003G115300] or G_PHVUL.003G115400 [PHVUL.003G115400]

156. RXN-7763-CPD-7025/DCTP//PHYTYL-PYROPHOSPHATE/DCDP.41.
   dCTP + phytyl monophosphate -> phytyl diphosphate + dCDP  (cytosol)

157. D-ribose 5-phosphate,D-glyceraldehyde 3-phosphate pyridoxal 5'-phosphate-lyase (RXN-12590)
   ammonium + D-ribose 5-phosphate + D-glyceraldehyde 3-phosphate <-> H+ + 4 H2O + phosphate + pyridoxal 5'-phosphate  (cytosol)
   Genes: G_PHVUL.010G001900 [PHVUL.010G001900] or G_PHVUL.006G171100 [PHVUL.006G171100]

158. RXN-12590-CPD-15895/GAP/AMMONIUM//PYRIDOXAL_PHOSPHATE/Pi/PROTON/WATER.60.
   ammonium + aldehydo-D-ribose 5-phosphate + D-glyceraldehyde 3-phosphate <-> H+ + 4 H2O + phosphate + pyridoxal 5'-phosphate  (cytosol)
   Genes: G_PHVUL.010G001900 [PHVUL.010G001900] or G_PHVUL.006G171100 [PHVUL.006G171100]

159. 1.1.1.51-RXN-TESTOSTERONE/NAD//ANDROST4ENE/NADH/PROTON.42. (_1.1.1.51-RXN-TESTOSTERONE/NAD//ANDROST4ENE/NADH/PROTON.42.)
   NAD+ + testosterone <-> H+ + NADH + androst-4-ene-3,17-dione  (cytosol)
   Genes: G_PHVUL.009G067700 [PHVUL.009G067700] or G_PHVUL.001G216000 [PHVUL.001G216000] or G_PHVUL.001G216200 [PHVUL.001G216200] or G_PHVUL.001G216100 [PHVUL.001G216100]

160. 1.3.99.5-RXN-CPD-342/NADP//ANDROST4ENE/NADPH/PROTON.39. (_1.3.99.5-RXN-CPD-342/NADP//ANDROST4ENE/NADPH/PROTON.39.)
   H+ + NADPH + androst-4-ene-3,17-dione -> NADP+ + 5alpha-androstane-3,17-dione  (cytosol)
   Genes: G_PHVUL.008G108600 [PHVUL.008G108600] or G_PHVUL.004G094000 [PHVUL.004G094000] or G_PHVUL.004G094100 [PHVUL.004G094100]

161. NUCLEOSIDE-TRIPHOSPHATASE-RXN-DUTP/WATER//DUDP/Pi/PROTON.27.
   H2O + dUTP -> H+ + phosphate + dUDP  (cytosol)
   Genes: G_PHVUL.005G092700 [PHVUL.005G092700] or G_PHVUL.002G116601 [PHVUL.002G116601] or G_PHVUL.003G202500 [PHVUL.003G202500] or G_PHVUL.003G279000 [PHVUL.003G279000] or G_PHVUL.004G077550 [PHVUL.004G077550] or G_PHVUL.001G099900 [PHVUL.001G099900] or G_PHVUL.001G100100 [PHVUL.001G100100] or G_PHVUL.001G096900 [PHVUL.001G096900] or G_PHVUL.006G017211 [PHVUL.006G017211] or G_PHVUL.002G084900 [PHVUL.002G084900] or G_PHVUL.002G120700 [PHVUL.002G120700]

162. NUCLEOSIDE-DIPHOSPHATASE-RXN-DUDP/WATER//DUMP/Pi/PROTON.27.
   H2O + dUDP -> H+ + phosphate + dUMP  (cytosol)
   Genes: G_PHVUL.003G202500 [PHVUL.003G202500] or G_PHVUL.003G279000 [PHVUL.003G279000] or G_PHVUL.004G077550 [PHVUL.004G077550] or G_PHVUL.001G099900 [PHVUL.001G099900] or G_PHVUL.001G100100 [PHVUL.001G100100] or G_PHVUL.001G096900 [PHVUL.001G096900] or G_PHVUL.006G017211 [PHVUL.006G017211] or G_PHVUL.002G084900 [PHVUL.002G084900] or G_PHVUL.002G120700 [PHVUL.002G120700]

163. RXN-18031
   carbonic acid <-> H+ + hydrogencarbonate  (cytosol)

164. RXN-19659
   H+ + H2O + carbamate <-> ammonium + hydrogencarbonate  (cytosol)

165. RXN-13926-CPD-8619/NAD//CPD-8620/CARBON-DIOXIDE/NADH.43.
   NAD+ + 4alpha-carboxy-5alpha-cholesta-8-en-3beta-ol -> NADH + CO2 + 5alpha-cholesta-8-en-3-one  (cytosol)
   Genes: G_PHVUL.009G084200 [PHVUL.009G084200] or G_PHVUL.011G053200 [PHVUL.011G053200] or G_PHVUL.001G000700 [PHVUL.001G000700]

166. RXN66-23-CPD-8619/NAD//CPD-8620/CARBON-DIOXIDE/NADH.43.
   NAD+ + 4alpha-carboxy-5alpha-cholesta-8-en-3beta-ol <-> NADH + CO2 + 5alpha-cholesta-8-en-3-one  (cytosol)
   Genes: G_PHVUL.001G000700 [PHVUL.001G000700] or G_PHVUL.011G053200 [PHVUL.011G053200] or G_PHVUL.009G084200 [PHVUL.009G084200]

167. RXN66-23-CPD-8619/NADP//CPD-8620/CARBON-DIOXIDE/NADPH.45.
   NADP+ + 4alpha-carboxy-5alpha-cholesta-8-en-3beta-ol <-> NADPH + CO2 + 5alpha-cholesta-8-en-3-one  (cytosol)
   Genes: G_PHVUL.001G000700 [PHVUL.001G000700] or G_PHVUL.011G053200 [PHVUL.011G053200] or G_PHVUL.009G084200 [PHVUL.009G084200]

168. (-)-secoisolariciresinol:NAD+ oxidoreductase (RXN-13433), EC 1.1.1.331
   2 NAD+ + (-)-secoisolariciresinol <-> 2 H+ + 2 NADH + (-)-matairesinol  (cytosol)
   Genes: G_PHVUL.008G022500 [PHVUL.008G022500]

169. RXN-17335-CPD-7733/NADPH/OXYGEN-MOLECULE/PROTON//CPD-18733/NADP/WATER.60.
   H+ + NADPH + oxygen + aurachin C <-> H2O + NADP+ + 4-hydroxy-2-methyl-3-oxo-4-farnesyl-3,4-dihydroquinoline-1-oxide  (cytosol)
   Genes: G_PHVUL.002G000800 [PHVUL.002G000800] or G_PHVUL.001G053900 [PHVUL.001G053900] or G_PHVUL.007G016700 [PHVUL.007G016700]

170. RXN-17335-CPD-7733/NADH/OXYGEN-MOLECULE/PROTON//CPD-18733/NAD/WATER.58.
   H+ + NADH + oxygen + aurachin C <-> H2O + NAD+ + 4-hydroxy-2-methyl-3-oxo-4-farnesyl-3,4-dihydroquinoline-1-oxide  (cytosol)
   Genes: G_PHVUL.002G000800 [PHVUL.002G000800] or G_PHVUL.001G053900 [PHVUL.001G053900] or G_PHVUL.007G016700 [PHVUL.007G016700]

171. RXN-14024-GTP/WATER//GMP/Pi/PROTON.25.
   2 H2O + GTP -> 2 H+ + 2 phosphate + GMP  (cytosol)
   Genes: G_PHVUL.002G120700 [PHVUL.002G120700] or G_PHVUL.002G084900 [PHVUL.002G084900] or G_PHVUL.006G017211 [PHVUL.006G017211] or G_PHVUL.001G096900 [PHVUL.001G096900] or G_PHVUL.001G100100 [PHVUL.001G100100] or G_PHVUL.001G099900 [PHVUL.001G099900] or G_PHVUL.004G077550 [PHVUL.004G077550] or G_PHVUL.003G279000 [PHVUL.003G279000] or G_PHVUL.003G202500 [PHVUL.003G202500]

172. NUCLEOTIDE-PYROPHOSPHATASE-RXN-GTP/WATER//GMP/PPI/PROTON.26.
   H2O + GTP <-> H+ + diphosphate + GMP  (cytosol)
   Genes: G_PHVUL.003G210800 [PHVUL.003G210800] or G_PHVUL.011G014800 [PHVUL.011G014800] or G_PHVUL.004G176900 [PHVUL.004G176900] or G_PHVUL.007G236950 [PHVUL.007G236950] or G_PHVUL.002G303900 [PHVUL.002G303900]

173. 3-isopropylmalate dehydrogenase (RXN-13158), EC 1.1.1.85
   NAD+ + (2R,3S)-3-isopropylmalate -> NADH + CO2 + 4-methyl-2-oxopentanoate  (cytosol)
   Genes: G_PHVUL.009G144500 [PHVUL.009G144500] or G_PHVUL.005G181600 [PHVUL.005G181600] or G_PHVUL.011G145300 [PHVUL.011G145300] or G_PHVUL.004G151000 [PHVUL.004G151000]

174. GALACTONOLACTONE-DEHYDROGENASE-RXN-CPD-330/Oxidized-cytochromes-C4//ASCORBATE/Reduced-cytochromes-C4/PROTON.73.
   L-galactono-1,4-lactone + 2 an oxidized cytochrome c4 -> 3 H+ + L-ascorbate + 2 a reduced cytochrome c4  (cytosol)
   Genes: G_PHVUL.007G247900 [PHVUL.007G247900]

175. RXN-12876-ASCORBATE/Oxidized-cytochromes-C4//L-DEHYDRO-ASCORBATE/Reduced-cytochromes-C4/PROTON.85.
   L-ascorbate + 2 an oxidized cytochrome c4 -> H+ + L-dehydro-ascorbate + 2 a reduced cytochrome c4  (cytosol)

176. RXN-12876-ASCORBATE/Cytochromes-C554-Ox//L-DEHYDRO-ASCORBATE/Cytochromes-C554-Red/PROTON.79.
   2 an oxidized cytochrome c554 + L-ascorbate -> H+ + L-dehydro-ascorbate + 2 a reduced cytochrome c554  (cytosol)

177. RXN-12876-ASCORBATE/Oxidized-CycA1-cytochromes//L-DEHYDRO-ASCORBATE/Reduced-CycA1-cytochromes/PROTON.91.
   2 an oxidized CycA1 cytochrome + L-ascorbate -> H+ + L-dehydro-ascorbate + 2 a reduced CycA1 cytochrome  (cytosol)

178. NUCLEOSIDE-TRIPHOSPHATASE-RXN-DCTP/WATER//DCDP/Pi/PROTON.27.
   H2O + dCTP -> H+ + phosphate + dCDP  (cytosol)
   Genes: G_PHVUL.005G092700 [PHVUL.005G092700] or G_PHVUL.002G116601 [PHVUL.002G116601] or G_PHVUL.003G202500 [PHVUL.003G202500] or G_PHVUL.003G279000 [PHVUL.003G279000] or G_PHVUL.004G077550 [PHVUL.004G077550] or G_PHVUL.001G099900 [PHVUL.001G099900] or G_PHVUL.001G100100 [PHVUL.001G100100] or G_PHVUL.001G096900 [PHVUL.001G096900] or G_PHVUL.006G017211 [PHVUL.006G017211] or G_PHVUL.002G084900 [PHVUL.002G084900] or G_PHVUL.002G120700 [PHVUL.002G120700]

179. RXN-14024-TTP/WATER//TMP/Pi/PROTON.25.
   2 H2O + dTTP -> 2 H+ + 2 phosphate + dTMP  (cytosol)
   Genes: G_PHVUL.002G120700 [PHVUL.002G120700] or G_PHVUL.002G084900 [PHVUL.002G084900] or G_PHVUL.006G017211 [PHVUL.006G017211] or G_PHVUL.001G096900 [PHVUL.001G096900] or G_PHVUL.001G100100 [PHVUL.001G100100] or G_PHVUL.001G099900 [PHVUL.001G099900] or G_PHVUL.004G077550 [PHVUL.004G077550] or G_PHVUL.003G279000 [PHVUL.003G279000] or G_PHVUL.003G202500 [PHVUL.003G202500]

180. NUCLEOTIDE-PYROPHOSPHATASE-RXN-TTP/WATER//TMP/PPI/PROTON.26.
   H2O + dTTP <-> H+ + diphosphate + dTMP  (cytosol)
   Genes: G_PHVUL.003G210800 [PHVUL.003G210800] or G_PHVUL.011G014800 [PHVUL.011G014800] or G_PHVUL.004G176900 [PHVUL.004G176900] or G_PHVUL.007G236950 [PHVUL.007G236950] or G_PHVUL.002G303900 [PHVUL.002G303900]

181. ACYL-COA-HYDROLASE-RXN-PROPIONYL-COA/WATER//PROPIONATE/CO-A/PROTON.44.
   H2O + propanoyl-CoA -> H+ + coenzyme A + propanoate  (cytosol)
   Genes: G_PHVUL.010G098200 [PHVUL.010G098200] or G_PHVUL.010G093700 [PHVUL.010G093700] or G_PHVUL.010G148100 [PHVUL.010G148100] or G_PHVUL.003G058900 [PHVUL.003G058900] or G_PHVUL.009G160000 [PHVUL.009G160000] or G_PHVUL.008G263600 [PHVUL.008G263600] or G_PHVUL.008G073300 [PHVUL.008G073300] or G_PHVUL.008G065700 [PHVUL.008G065700] or G_PHVUL.008G050200 [PHVUL.008G050200]

182. RXN-8089, EC 1.2.3.9
   H2O + oxygen + cinnamaldehyde -> H+ + cinnamate + hydrogen peroxide  (cytosol)
   Genes: G_PHVUL.002G066900 [PHVUL.002G066900] or G_PHVUL.002G311300 [PHVUL.002G311300] or G_PHVUL.006G098100 [PHVUL.006G098100] or G_PHVUL.001G009200 [PHVUL.001G009200] or G_PHVUL.004G168600 [PHVUL.004G168600] or G_PHVUL.008G210000 [PHVUL.008G210000] or G_PHVUL.008G209900 [PHVUL.008G209900] or G_PHVUL.L001845 [PHVUL.L001845] or G_PHVUL.009G171700 [PHVUL.009G171700] or G_PHVUL.009G014800 [PHVUL.009G014800] or G_PHVUL.009G014900 [PHVUL.009G014900]

183. RXN-7763-CPD-7025/DUTP//PHYTYL-PYROPHOSPHATE/DUDP.41.
   phytyl monophosphate + dUTP -> phytyl diphosphate + dUDP  (cytosol)

184. RXN-10745-NADPH/PROTON/OXYGEN-MOLECULE//HYDROGEN-PEROXIDE/NADP.53.
   H+ + NADPH + oxygen -> NADP+ + hydrogen peroxide  (cytosol)
   Genes: G_PHVUL.003G106301 [PHVUL.003G106301] or G_PHVUL.003G184900 [PHVUL.003G184900] or G_PHVUL.009G224100 [PHVUL.009G224100] or G_PHVUL.009G159200 [PHVUL.009G159200] or G_PHVUL.008G100700 [PHVUL.008G100700] or G_PHVUL.007G196800 [PHVUL.007G196800] or G_PHVUL.006G090200 [PHVUL.006G090200] or G_PHVUL.002G160700 [PHVUL.002G160700] or G_PHVUL.002G293700 [PHVUL.002G293700] or G_PHVUL.002G279700 [PHVUL.002G279700]

185. CONIFERIN-BETA-GLUCOSIDASE-RXN-CPD-1777/WATER//CONIFERYL-ALCOHOL/ALPHA-GLUCOSE.48.
   H2O + coniferin -> coniferyl alcohol + alpha-D-glucopyranose  (cytosol)

186. (Z)-3-ureidoacrylate peracid amidohydrolase (RXN-12894), EC 3.5.1.110
   H+ + H2O + (Z)-3-ureidoacrylate peracid -> CO2 + ammonium + (Z)-3-peroxyaminoacrylate  (cytosol)
   Genes: G_PHVUL.010G147700 [PHVUL.010G147700] or G_PHVUL.010G147800 [PHVUL.010G147800]

187. PYRROLINECARBREDUCT-RXN-PRO/NAD//L-DELTA1-PYRROLINE_5-CARBOXYLATE/NADH/PROTON.54.
   2 H+ + NADH + (S)-1-pyrroline-5-carboxylate -> NAD+ + L-proline  (cytosol)
   Genes: G_PHVUL.001G124300 [PHVUL.001G124300]

188. RXN-14024-DUTP/WATER//DUMP/Pi/PROTON.27.
   2 H2O + dUTP -> 2 H+ + 2 phosphate + dUMP  (cytosol)
   Genes: G_PHVUL.002G120700 [PHVUL.002G120700] or G_PHVUL.002G084900 [PHVUL.002G084900] or G_PHVUL.006G017211 [PHVUL.006G017211] or G_PHVUL.001G096900 [PHVUL.001G096900] or G_PHVUL.001G100100 [PHVUL.001G100100] or G_PHVUL.001G099900 [PHVUL.001G099900] or G_PHVUL.004G077550 [PHVUL.004G077550] or G_PHVUL.003G279000 [PHVUL.003G279000] or G_PHVUL.003G202500 [PHVUL.003G202500]

189. RXN-14994-CPD-15643/NAD//CPD-10750/NADH/PROTON.37.
   NAD+ + UDP-N-acetyl-beta-L-pneumosamine <-> H+ + NADH + UDP-2-acetamido-2,6-dideoxy-beta-L-arabino-hex-4-ulose  (cytosol)
   Genes: G_PHVUL.001G101300 [PHVUL.001G101300]

190. RXN-14994-CPD-15643/NADP//CPD-10750/NADPH/PROTON.39.
   NADP+ + UDP-N-acetyl-beta-L-pneumosamine <-> H+ + NADPH + UDP-2-acetamido-2,6-dideoxy-beta-L-arabino-hex-4-ulose  (cytosol)
   Genes: G_PHVUL.001G101300 [PHVUL.001G101300]

191. ALCOHOL-DEHYDROG-GENERIC-RXN-CPD-13229/NAD//CPD-13228/NADH/PROTON.37.
   NAD+ + (E)-2-pentenol <-> H+ + NADH + (E)-2-pentenal  (cytosol)
   Genes: G_PHVUL.009G149500 [PHVUL.009G149500] or G_PHVUL.009G134700 [PHVUL.009G134700] or G_PHVUL.011G018000 [PHVUL.011G018000] or G_PHVUL.L002337 [PHVUL.L002337] or G_PHVUL.008G104700 [PHVUL.008G104700] or G_PHVUL.008G207700 [PHVUL.008G207700] or G_PHVUL.008G207800 [PHVUL.008G207800] or G_PHVUL.008G207900 [PHVUL.008G207900] or G_PHVUL.004G136700 [PHVUL.004G136700] or G_PHVUL.007G154200 [PHVUL.007G154200] or G_PHVUL.001G064000 [PHVUL.001G064000] or G_PHVUL.001G067300 [PHVUL.001G067300] or G_PHVUL.001G167100 [PHVUL.001G167100] or G_PHVUL.006G222201 [PHVUL.006G222201]

192. HYDROXYPYRUVATE-REDUCTASE-RXN-GLYCERATE/NADP//OH-PYR/NADPH/PROTON.36.
   NADP+ + (R)-glycerate -> H+ + NADPH + hydroxypyruvate  (cytosol)
   Genes: G_PHVUL.010G087300 [PHVUL.010G087300] or G_PHVUL.010G149000 [PHVUL.010G149000] or G_PHVUL.010G087100 [PHVUL.010G087100] or G_PHVUL.010G086901 [PHVUL.010G086901] or G_PHVUL.005G002200 [PHVUL.005G002200] or G_PHVUL.007G019300 [PHVUL.007G019300]

193. RXN-15029-CPD-7733/NADH/OXYGEN-MOLECULE/PROTON//CPD-15913/NAD/WATER.58.
   H+ + NADH + oxygen + aurachin C -> H2O + NAD+ + aurachin C epoxide  (cytosol)
   Genes: G_PHVUL.007G016700 [PHVUL.007G016700] or G_PHVUL.001G053900 [PHVUL.001G053900] or G_PHVUL.002G000800 [PHVUL.002G000800]

194. TSA-REDUCT-RXN-GLYCERATE/NADP//TARTRONATE-S-ALD/NADPH/PROTON.46.
   NADP+ + (R)-glycerate <-> H+ + NADPH + tartronate semialdehyde  (cytosol)
   Genes: G_PHVUL.002G308500 [PHVUL.002G308500] or G_PHVUL.002G249900 [PHVUL.002G249900]

195. RXN-14503-CPD-15377//XYLOSE.18.
   aldehydo-D-xylose <-> alpha-D-xylopyranose  (cytosol)

196. XYLISOM-RXN-XYLOSE//D-XYLULOSE.19.
   alpha-D-xylopyranose <-> D-xylulose  (cytosol)
   Genes: G_PHVUL.003G148700 [PHVUL.003G148700]

197. XYLISOM-RXN-BETA-D-XYLOSE//D-XYLULOSE.26.
   beta-D-xylopyranose <-> D-xylulose  (cytosol)
   Genes: G_PHVUL.003G148700 [PHVUL.003G148700]

198. XYLISOM-RXN-CPD-15377//D-XYLULOSE.22.
   aldehydo-D-xylose <-> D-xylulose  (cytosol)
   Genes: G_PHVUL.003G148700 [PHVUL.003G148700]

199. RXN-8773-XYLITOL/NADP//XYLOSE/NADPH/PROTON.34.
   NADP+ + xylitol <-> H+ + NADPH + alpha-D-xylopyranose  (cytosol)
   Genes: G_PHVUL.008G091300 [PHVUL.008G091300]

200. D-XYLOSE-1-DEHYDROGENASE-NADP+-RXN-XYLOSE/NADP//CPD-360/NADPH/PROTON.34.
   NADP+ + alpha-D-xylopyranose <-> H+ + NADPH + D-xylono-1,5-lactone  (cytosol)
   Genes: G_PHVUL.004G087200 [PHVUL.004G087200] or G_PHVUL.004G134400 [PHVUL.004G134400] or G_PHVUL.004G087400 [PHVUL.004G087400]

201. D-XYLOSE-1-DEHYDROGENASE-NADP+-RXN-BETA-D-XYLOSE/NADP//CPD-360/NADPH/PROTON.41.
   NADP+ + beta-D-xylopyranose <-> H+ + NADPH + D-xylono-1,5-lactone  (cytosol)
   Genes: G_PHVUL.004G087200 [PHVUL.004G087200] or G_PHVUL.004G134400 [PHVUL.004G134400] or G_PHVUL.004G087400 [PHVUL.004G087400]

202. (Z)-2-methylureidoacrylate-peracid amidohydrolase (RXN-12896)
   H2O + (Z)-2-methylureidoacrylate peracid <-> H+ + carbamate + (Z)-2-methyl-peroxyaminoacrylate  (cytosol)
   Genes: G_PHVUL.010G147700 [PHVUL.010G147700] or G_PHVUL.010G147800 [PHVUL.010G147800]

203. RXN-20153-CPD-18/ACETYL-COA//CPD-17346/CO-A.34.
   coenzyme A + (11Z,14Z)-3-oxoicosadienoyl-CoA -> acetyl-CoA + linoleoyl-CoA  (cytosol)
   Genes: G_PHVUL.007G236600 [PHVUL.007G236600] or G_PHVUL.003G011600 [PHVUL.003G011600]

204. RXN-20155
   acetyl-CoA + a [protein] S-acetyl-L-cysteine <-> acetoacetyl-CoA + a [protein]-L-cysteine  (cytosol)
   Genes: G_PHVUL.003G087600 [PHVUL.003G087600] or G_PHVUL.008G288400 [PHVUL.008G288400] or G_PHVUL.008G161300 [PHVUL.008G161300] or G_PHVUL.007G236600 [PHVUL.007G236600] or G_PHVUL.003G011600 [PHVUL.003G011600]

205. RXN-20154
   acetyl-CoA + a [protein]-L-cysteine <-> coenzyme A + a [protein] S-acetyl-L-cysteine  (cytosol)
   Genes: G_PHVUL.003G087600 [PHVUL.003G087600] or G_PHVUL.008G288400 [PHVUL.008G288400] or G_PHVUL.008G161300 [PHVUL.008G161300]

206. Acetyl-CoA:N-acetylneuraminate 9-O-acetyltransferase (RXN-7864), EC 2.3.1.45
   acetyl-CoA + N-acetylneuraminate <-> coenzyme A + N-acetyl-9-O-acetylneuraminate  (cytosol)
   Genes: G_PHVUL.003G117800 [PHVUL.003G117800] or G_PHVUL.002G197200 [PHVUL.002G197200]

207. RXN-7864-CPD0-1123/ACETYL-COA//N-ACETYL-9-O-ACETYLNEURAMINATE/CO-A.58.
   acetyl-CoA + N-acetyl-beta-neuraminate <-> coenzyme A + N-acetyl-9-O-acetylneuraminate  (cytosol)
   Genes: G_PHVUL.003G117800 [PHVUL.003G117800] or G_PHVUL.002G197200 [PHVUL.002G197200]

208. 2.3.1.45-RXN-CPD0-1123/ACETYL-COA//CPD-1803/CO-A.36. (_2.3.1.45-RXN-CPD0-1123/ACETYL-COA//CPD-1803/CO-A.36.)
   acetyl-CoA + N-acetyl-beta-neuraminate <-> coenzyme A + N-acetyl-7-O-acetylneuraminate  (cytosol)
   Genes: G_PHVUL.003G117800 [PHVUL.003G117800] or G_PHVUL.002G197200 [PHVUL.002G197200]

209. 2.3.1.45-RXN (_2.3.1.45-RXN)
   acetyl-CoA + N-acetylneuraminate <-> coenzyme A + N-acetyl-7-O-acetylneuraminate  (cytosol)
   Genes: G_PHVUL.003G117800 [PHVUL.003G117800] or G_PHVUL.002G197200 [PHVUL.002G197200]

210. RXN-14409
   aldehydo-D-galactose <-> Galactose  (cytosol)

211. RXN-12940-CPD-13985/NADP//CPD-13380/NADPH/PROTON.39.
   NADP+ + dTDP-4-dehydro-2,6-dideoxy-alpha-D-allose <-> 2 H+ + NADPH + dTDP-2,6-dideoxy-D-glycero-hex-2-enos-4-ulose  (cytosol)
   Genes: G_PHVUL.007G274000 [PHVUL.007G274000]

212. RXN-12940-CPD-13985/NAD//CPD-13380/NADH/PROTON.37.
   NAD+ + dTDP-4-dehydro-2,6-dideoxy-alpha-D-allose <-> 2 H+ + NADH + dTDP-2,6-dideoxy-D-glycero-hex-2-enos-4-ulose  (cytosol)
   Genes: G_PHVUL.007G274000 [PHVUL.007G274000]

213. RXN-7678-CPD-7016/NAD//CHLOROPHYLL-B/NADH.33.
   NADH + chlorophyll b -> NAD+ + 71-hydroxychlorophyll a  (cytosol)
   Genes: G_PHVUL.011G185400 [PHVUL.011G185400] or G_PHVUL.004G163900 [PHVUL.004G163900]

214. GALACTONOLACTONE-DEHYDROGENASE-RXN-CPD-330/Cytochromes-C554-Ox//ASCORBATE/Cytochromes-C554-Red/PROTON.67.
   L-galactono-1,4-lactone + 2 an oxidized cytochrome c554 -> 3 H+ + 2 a reduced cytochrome c554 + L-ascorbate  (cytosol)
   Genes: G_PHVUL.007G247900 [PHVUL.007G247900]

215. RXN-12959-CTP/CPD-17375//CDP/CPD-17373/PROTON.36.
   CTP + 1-[18-hydroxyoeoyl]-2-[18-hydroxy-linoleoyl]-sn-glycerol -> H+ + CDP + 1-[18-hydroxyoeoyl]-2-[18-hydroxy-lioleoyl]-sn-glycerol 3-phosphate  (cytosol)

216. RXN-13926-CPD-8619/NADP//CPD-8620/CARBON-DIOXIDE/NADPH.45.
   NADP+ + 4alpha-carboxy-5alpha-cholesta-8-en-3beta-ol -> NADPH + CO2 + 5alpha-cholesta-8-en-3-one  (cytosol)
   Genes: G_PHVUL.009G084200 [PHVUL.009G084200] or G_PHVUL.011G053200 [PHVUL.011G053200] or G_PHVUL.001G000700 [PHVUL.001G000700]